Pyrimidine metabolism in Veillonellaceae bacterium DNF00626
Subsystem of 1588754.0 (lanl/friendlyNets), a genome-scale metabolic model of Veillonellaceae bacterium DNF00626. It holds 47 reactions and 27 genes.
The model file names no subsystems; reactions are grouped by the subsystem or pathway that their identifiers have in BiGG, VMH, KEGG or MetaCyc, so a group may be only a fragment of its pathway.

- ATP + CMP + H+ ⇌ ADP + CDP in the cytosol. ATP:CMP phosphotransferase (EC 2.7.4.14, 2.7.4.25), encoded by WP_068720900.1.
- ATP + CDP ⇌ ADP + CTP in the cytosol. ATP:CDP phosphotransferase (EC 2.7.4.6), encoded by WP_068721391.1.
- trdrd + CTP → trdox + H2O + dCTP in the cytosol. 2'-Deoxyuridine 5'-triphosphate:oxydized-thioredoxin 2'-oxidoreductase (EC 1.17.4.2), encoded by WP_068720705.1.
- dCDP + ATP ⇌ dCTP + ADP in the cytosol. ATP:dCDP phosphotransferase (EC 2.7.4.6), encoded by WP_068721391.1.
- Cytidine + dCTP ⇌ CMP + H+ + dCDP in the cytosol. dCTP:cytidine 5'-phosphotransferase (EC 2.7.1.48), encoded by WP_068721612.1.
- dCMP + ATP + H+ ⇌ ADP + dCDP in the cytosol. ATP:dCMP phosphotransferase (EC 2.7.4.14, 2.7.4.25), encoded by WP_068720900.1.
- Uridine + dCTP ⇌ H+ + UMP + dCDP in the cytosol. dCTP:uridine 5'-phosphotransferase (EC 2.7.1.48), encoded by WP_068721612.1.
- dATP + Uridine ⇌ dADP + H+ + UMP in the cytosol. dATP:uridine 5'-phosphotransferase (EC 2.7.1.48), encoded by WP_068721612.1.
- H2O + UMP → Phosphate + Uridine in the cytosol. Uridine 5'-monophosphate phosphohydrolase (EC 3.1.3.5), encoded by WP_068720765.1 or WP_068720341.1 or WP_068721695.1 or WP_068720342.1.
- Uridine + TTP → H+ + UMP + dTDP in the cytosol. dTTP:uridine 5'-phosphotransferase (EC 2.7.1.48), encoded by WP_068721612.1.
- dGTP + Uridine ⇌ H+ + UMP + dGDP in the cytosol. dGTP:uridine 5'-phosphotransferase (EC 2.7.1.48), encoded by WP_068721612.1.
- ATP + H+ + UMP ⇌ ADP + UDP in the cytosol. ATP:UMP phosphotransferase (EC 2.7.4.14, 2.7.4.22, 2.7.4.4), encoded by WP_068719914.1.
- Uridine + dUTP ⇌ H+ + UMP + dUDP in the cytosol. dUTP:uridine 5'-phosphotransferase (EC 2.7.1.48), encoded by WP_068721612.1.
- dUTP + Cytidine ⇌ dUDP + CMP + H+ in the cytosol. dUTP:cytidine 5'-phosphotransferase (EC 2.7.1.48), encoded by WP_068721612.1.
- ATP + dUDP ⇌ ADP + dUTP in the cytosol. ATP:dUDP phosphotransferase (EC 2.7.4.6), encoded by WP_068721391.1.
- H2O + dUTP → PPi + 2 H+ + dUMP in the cytosol. dUTP nucleotidohydrolase (EC 3.6.1.19, 3.6.1.23), encoded by WP_068720661.1.
- dUMP + ATP + H+ ⇌ ADP + dUDP in the cytosol. ATP:dUMP phosphotransferase (EC 2.7.4.4, 2.7.4.9), encoded by WP_068720001.1.
- H2O + dUMP → Phosphate + Deoxyuridine in the cytosol. 2'-Deoxyuridine 5'-monophosphate phosphohydrolase (EC 3.1.3.5), encoded by WP_068720765.1 or WP_068720341.1 or WP_068721695.1 or WP_068720342.1 or WP_068720765.1.
- Phosphate + Deoxyuridine ⇌ Uracil + deoxyribose-1-phosphate in the cytosol. deoxyuridine:orthophosphate 2-deoxy-D-ribosyltransferase (EC 2.4.2.1, 2.4.2.23, 2.4.2.3), encoded by WP_068719942.1.
- Uracil + PRPP → PPi + H+ + UMP in the cytosol. UMP:diphosphate phospho-alpha-D-ribosyltransferase (EC 2.4.2.9), encoded by WP_068720434.1.
- Phosphate + Uridine ⇌ Uracil + Ribose 1-phosphate in the cytosol. Uridine:phosphate alpha-D-ribosyltransferase (EC 2.4.2.2, 2.4.2.3), encoded by WP_068720220.1.
- 5-10-Methylenetetrahydrofolate + dUMP → dTMP + Dihydrofolate in the cytosol. 5,10-Methylenetetrahydrofolate:dUMP C-methyltransferase (EC 2.1.1.45), encoded by WP_068720300.1.
- dTMP + H2O → Thymidine + Phosphate in the cytosol. Thymidylate 5'-phosphohydrolase (EC 3.1.3.35, 3.1.3.5), encoded by WP_068720341.1 or WP_068721695.1 or WP_068720342.1 or WP_068720765.1.
- ATP + H+ + dTMP ⇌ ADP + dTDP in the cytosol. ATP:dTMP phosphotransferase (EC 2.7.4.12, 2.7.4.13, 2.7.4.9), encoded by WP_068720001.1.
- ATP + dTDP ⇌ ADP + TTP in the cytosol. ATP:dTDP phosphotransferase (EC 2.7.4.6), encoded by WP_068721391.1.
- TTP + Cytidine → CMP + H+ + dTDP in the cytosol. dTTP:cytidine 5'-phosphotransferase (EC 2.7.1.48), encoded by WP_068721612.1.
- dGTP + Cytidine ⇌ CMP + H+ + dGDP in the cytosol. dGTP:cytidine 5'-phosphotransferase (EC 2.7.1.48), encoded by WP_068721612.1.
- UTP + Uridine → UDP + H+ + UMP in the cytosol. UTP:uridine 5'-phosphotransferase (EC 2.7.1.48), encoded by WP_068721612.1.
- dATP + Cytidine ⇌ CMP + H+ + dADP in the cytosol. dATP:cytidine 5'-phosphotransferase (EC 2.7.1.48), encoded by WP_068721612.1.
- H2O + H+ + dCTP → NH3 + dUTP in the cytosol. dCTP aminohydrolase (EC 3.5.4.13), encoded by WP_068720690.1.
- NADPH + H+ + trdox ⇌ NADP + trdrd in the cytosol. NADPH:oxidized-thioredoxin oxidoreductase (EC 1.6.4.5, 1.8.1.9), encoded by WP_068721610.1.
- UTP + trdrd → H2O + dUTP + trdox in the cytosol. 2'-Deoxyuridine 5'-triphosphate:oxydized-thioredoxin 2'-oxidoreductase (EC 1.17.4.2), encoded by WP_068720705.1.
- H2O + CTP + H+ → NH3 + UTP in the cytosol. CTP aminohydrolase (EC 3.5.4.13), encoded by WP_068720690.1.
- H2O + ATP + L-Glutamine + UTP → ADP + Phosphate + L-Glutamate + CTP + 2 H+ in the cytosol. UTP:L-glutamine amido-ligase (ADP-forming) (EC 6.3.4.2), encoded by WP_068720508.1.
- ATP + NH3 + UTP → ADP + Phosphate + CTP + 2 H+ in the cytosol. UTP:ammonia ligase(ADP-forming) (EC 6.3.4.2), encoded by WP_068720508.1.
- ATP + UDP ⇌ ADP + UTP in the cytosol. ATP:UDP phosphotransferase (EC 2.7.4.6), encoded by WP_068721391.1.
- 2'-Deoxy-5-hydroxymethylcytidine-5'-diphosphate + ATP → 2'-Deoxy-5-hydroxymethylcytidine-5'-triphosphate + ADP in the cytosol. ATP:2'-deoxy-5-hydroxymethylcytidine-5'-diphosphate phosphotransferase (EC 2.7.4.6), encoded by WP_068721391.1.
- H2O + dCMP → Deoxycytidine + Phosphate in the cytosol. 2'-Deoxycytidine 5'-monophosphate phosphohydrolase (EC 3.1.3.-, 3.1.3.5), encoded by WP_068720341.1 or WP_068721695.1 or WP_068720342.1 or WP_068720765.1.
- H2O + H+ + Deoxycytidine → Deoxyuridine + NH3 in the cytosol. Deoxycytidine aminohydrolase (EC 3.5.4.14, 3.5.4.5), encoded by WP_072270642.1.
- S-Dihydroorotate + H2O ⇌ N-Carbamoyl-L-aspartate + H+ in the cytosol. (S)-Dihydroorotate amidohydrolase (EC 3.5.2.3), encoded by WP_068720020.1.
- H2O + CMP → Phosphate + Cytidine in the cytosol. Cytidine-5'-monophosphate phosphohydrolase (EC 3.1.3.5, 3.1.3.91), encoded by WP_068720341.1 or WP_068721695.1 or WP_068720342.1 or WP_068720765.1.
- H2O + H+ + Cytidine → NH3 + Uridine in the cytosol. Cytidine aminohydrolase (EC 3.5.4.5), encoded by WP_072270642.1.
- H2O + 2 ATP + L-Glutamine + H2CO3 → 2 ADP + Phosphate + L-Glutamate + 2 H+ + Carbamoylphosphate in the cytosol. hydrogen-carbonate:L-glutamine amido-ligase (ADP-forming, carbamate-phosphorylating) (EC 6.3.5.5), encoded by WP_068720022.1 and WP_068720021.1.
- L-Aspartate + Carbamoylphosphate → Phosphate + H+ + N-Carbamoyl-L-aspartate in the cytosol. Carbamoyl-phosphate:L-aspartate carbamoyltransferase (EC 2.1.3.2), encoded by WP_068720019.1.
- NAD + S-Dihydroorotate ⇌ NADH + H+ + Orotate in the cytosol. (S)-dihydroorotate:NAD+ oxidoreductase (EC 1.3.1.14, 1.3.3.2), encoded by WP_068720023.1 or WP_068720024.1.
- Orotate + PRPP → PPi + H+ + Orotidylic acid in the cytosol. Orotidine-5'-phosphate:diphosphate phospho-alpha-D-ribosyl-transferase (EC 2.4.2.10), encoded by WP_068719798.1.
- Orotidylic acid + H+ → CO2 + UMP in the cytosol. orotidine-5'-phosphate carboxy-lyase (UMP-forming) (EC 4.1.1.23), encoded by WP_068719800.1.

Genes: WP_068720900.1, WP_068721391.1, WP_068721612.1, WP_068720341.1, WP_068721695.1, WP_068720342.1, WP_068720765.1, WP_068720705.1, WP_068719800.1, WP_068719798.1, WP_068720020.1, WP_068720434.1, WP_068720508.1, WP_068720019.1, WP_068720690.1, WP_068720022.1, WP_068720021.1, WP_068720220.1, WP_068720023.1, WP_068720024.1, WP_068720001.1, WP_072270642.1, WP_068719914.1, WP_068719942.1, WP_068720661.1, WP_068721610.1, WP_068720300.1